Glycerophospholipid metabolism in Hafnia alvei FB1 (part 1 of 2)
Subsystem of AGORA2 Hafnia alvei FB1, a genome-scale metabolic model of Hafnia alvei FB1, version 2.01. It holds 190 reactions and 33 genes.
Reactions are grouped by the subsystem they have in other AGORA2 strains.

1. 14-methyl-hexa-decanoyl-ACP[acyl-carrier-protein] transferase (AIHPDCOATA), EC 2.3.1.180
   14-methyl-hexa-decanoyl-ACP + CoA ⇌ acyl carrier protein + fa12coa,Anteiso-C17:0 CoA Anteisoheptadecanoyl-CoA  (cytoplasm)
   Genes: AT03_RS07090 or AT03_RS12960
   MetaNetX MNXR53361

2. 2-methylbutanoyl-CoA[acyl-carrier-protein] transferase (2MBCOATA), EC 2.3.1.180
   2-methylbutanoyl-CoA(4-) + acyl carrier protein ⇌ 2-methylbutanoyl-ACP,2-methylbutyryl-ACP + CoA  (cytoplasm)
   Genes: AT03_RS07090 or AT03_RS12960
   MetaNetX MNXR53357

3. 12-methyl-tetra-decanoyl-ACP[acyl-carrier-protein] transferase (AIPDCOATA), EC 2.3.1.180
   12-methyl-tetra-decanoyl-ACP + CoA ⇌ acyl carrier protein + fa4coa,Anteiso-C15:0 CoA Anteisopentadecanoyl-CoA  (cytoplasm)
   Genes: AT03_RS12960 or AT03_RS07090
   MetaNetX MNXR53360

4. 2-methylpropionyl-CoA[acyl-carrier-protein] transferase (IBCOATA), EC 2.3.1.180
   acyl carrier protein + isobutyryl-CoA(4-) ⇌ 2-methylpropionyl-ACP,isobutyryl-ACP + CoA  (cytoplasm)
   Genes: AT03_RS12960 or AT03_RS07090
   MetaNetX MNXR53359

5. 14-methyl-pentadecanoyl-ACP[acyl-carrier-protein] transferase (IHDCOATA), EC 2.3.1.180
   14-methyl-pentadecanoyl-ACP + CoA ⇌ acyl carrier protein + fa6coa,Iso-C16:0 CoA Isohexadecanoyl-CoA  (cytoplasm)
   Genes: AT03_RS12960 or AT03_RS07090
   MetaNetX MNXR53365

6. 15-methyl-hexa-decanoyl-ACP[acyl-carrier-protein] transferase (IHPDCOATA), EC 2.3.1.180
   15-methyl-hexa-decanoyl-ACP + CoA ⇌ acyl carrier protein + fa11coa, Iso-C17:0 CoA Isoheptadecanoyl-CoA  (cytoplasm)
   Genes: AT03_RS07090 or AT03_RS12960
   MetaNetX MNXR53363

7. 13-methyl-tetra-decanoyl-ACP[acyl-carrier-protein] transferase (IPDCOATA), EC 2.3.1.180
   13-methyl-tetra-decanoyl-ACP + CoA ⇌ acyl carrier protein + fa3coa,Iso-C15:0 CoA Isopentadecanoyl-CoA  (cytoplasm)
   Genes: AT03_RS07090 or AT03_RS12960
   MetaNetX MNXR53362

8. 12-methyl-tridecanoyl-ACP[acyl-carrier-protein] transferase (ITDCOATA), EC 2.3.1.180
   12-methyl-tridecanoyl-ACP + CoA ⇌ acyl carrier protein + fa1coa,Iso-C14:0 CoA Isotetradecanoyl-CoA  (cytoplasm)
   Genes: AT03_RS07090 or AT03_RS12960
   MetaNetX MNXR53364

9. 3-methylbutanoyl-CoA[acyl-carrier-protein] transferase (IVCOATA), EC 2.3.1.180
   acyl carrier protein + Isovaleryl-CoA ⇌ 3-methylbutanoyl-ACP,isovaleryl-ACP + CoA  (cytoplasm)
   Genes: AT03_RS12960 or AT03_RS07090
   MetaNetX MNXR53358

10. hexadecanoyl-ACP[acyl-carrier-protein] transferase (PMTCOATA), EC 2.3.1.180
   CoA + Palmitoyl-ACP (n-C16:0ACP) ⇌ acyl carrier protein + Palmitoyl-CoA (n-C16:0CoA)  (cytoplasm)
   Genes: AT03_RS07090 or AT03_RS12960
   MetaNetX MNXR78083

11. stearyl-ACP[acyl-carrier-protein] transferase (STCOATA), EC 2.3.1.180
   CoA + Octadecanoyl-ACP (n-C18:0ACP) ⇌ acyl carrier protein + Stearoyl-CoA (n-C18:0CoA)  (cytoplasm)
   Genes: AT03_RS12960 or AT03_RS07090
   MetaNetX MNXR53368

12. tetradecanoyl-ACP[acyl-carrier-protein] transferase (TDCOATA), EC 2.3.1.180
   CoA + Myristoyl-ACP (n-C14:0ACP) ⇌ acyl carrier protein + Tetradecanoyl-CoA (n-C14:0CoA)  (cytoplasm)
   Genes: AT03_RS12960 or AT03_RS07090
   MetaNetX MNXR53366

13. myristoyl-1-acylglycerol-3-phosphate O-acyltransferase (ACOAAGPAT140), EC 2.3.1.51
   1-tetradecanoyl-sn-glycerol 3-phosphate + Tetradecanoyl-CoA (n-C14:0CoA) → CoA + 1,2-ditetradecanoyl-sn-glycerol 3-phosphate  (cytoplasm)
   Genes: AT03_RS04515 or AT03_RS02465
   MetaNetX MNXR94333

14. CDP-diacylglycerol synthetase (n-C14:0) (DASYN140), EC 2.7.7.41
   CTP + H+ + 1,2-ditetradecanoyl-sn-glycerol 3-phosphate → CDP-1,2-ditetradecanoylglycerol + Diphosphate  (cytoplasm)
   Genes: AT03_RS17440 or AT03_RS04520
   MetaNetX MNXR82152

15. CDP-Diacylglycerol pyrophostatase (n-C14:0) (CDAPPA140), EC 3.6.1.26
   CDP-1,2-ditetradecanoylglycerol + H2O → CMP + 2 H+ + 1,2-ditetradecanoyl-sn-glycerol 3-phosphate  (cytoplasm)
   Genes: AT03_RS16305 or AT03_RS21130
   MetaNetX MNXR81884

16. Phosphatidylglycerol synthase (n-C14:0) (PGSA140), EC 2.7.8.5
   CDP-1,2-ditetradecanoylglycerol + Glycerol 3-phosphate → CMP + H+ + Phosphatidylglycerophosphate (ditetradecanoyl, n-C14:0)  (cytoplasm)
   Genes: AT03_RS08905 or AT03_RS04525
   MetaNetX MNXR69693

17. phosphatidylglycerol phosphate phosphatase (n-C14:0) (PGPP140), EC 3.1.3.27
   H2O + Phosphatidylglycerophosphate (ditetradecanoyl, n-C14:0) → Phosphatidylglycerol (ditetradecanoyl, n-C14:0) + phosphate  (cytoplasm)
   Genes: AT03_RS16700 or AT03_RS12905
   MetaNetX MNXR94243

18. myristoyl-cardiolipin synthase (CLPNS140), EC 2.7.8.-
   2 Phosphatidylglycerol (ditetradecanoyl, n-C14:0) ⇌ cardiolipin (tetratetradecanoyl, n-C14:0) + Glycerol  (cytoplasm)
   Genes: AT03_RS12185 or AT03_RS15530
   MetaNetX MNXR94338

19. palmitoyl-cardiolipin synthase (CLPNS160), EC 2.7.8.-
   2 Phosphatidylglycerol (dihexadecanoyl, n-C16:0) ⇌ cardiolipin (tetrahexadecanoyl, n-C16:0) + Glycerol  (cytoplasm)
   Genes: AT03_RS15530 or AT03_RS12185
   MetaNetX MNXR80553

20. stearoyl-cardiolipin synthase (CLPNS180), EC 2.7.8.-
   2 Phosphatidylglycerol (dioctadecanoyl, n-C18:0) ⇌ cardiolipin (tetraoctadecanoyl, n-C18:0) + Glycerol  (cytoplasm)
   Genes: AT03_RS15530 or AT03_RS12185
   MetaNetX MNXR80555

21. anteisopentadecanoyl-cardiolipin synthase (CLPNSAI15), EC 2.7.8.-
   2 Phosphatidylglycerol (12-methyl-tetradecanoyl, anteiso-C15) ⇌ cardiolipin (12-methyl-tetradecanoyl, anteiso-C15) + Glycerol  (cytoplasm)
   Genes: AT03_RS12185 or AT03_RS15530
   MetaNetX MNXR80560

22. anteisoheptadecanoyl-cardiolipin synthase (CLPNSAI17), EC 2.7.8.-
   2 Phosphatidylglycerol (14-methyl-hexadecanoyl, anteiso-C17) ⇌ cardiolipin (14-methyl-hexadecanoyl, anteiso-C17) + Glycerol  (cytoplasm)
   Genes: AT03_RS12185 or AT03_RS15530
   MetaNetX MNXR80557

23. isotetradecanoyl-cardiolipin synthase (CLPNSI14), EC 2.7.8.-
   2 Phosphatidylglycerol (12-methyltridecanoyl, iso-C14) ⇌ cardiolipin (12-methyl-tridecanoyl, iso-C14) + Glycerol  (cytoplasm)
   Genes: AT03_RS15530 or AT03_RS12185
   MetaNetX MNXR80558

24. isopentadecanoyl-cardiolipin synthase (CLPNSI15), EC 2.7.8.-
   2 Phosphatidylglycerol (13-methyltetradecanoyl, iso-C15) ⇌ cardiolipin (13-methyl-tetradecanoyl, iso-C15) + Glycerol  (cytoplasm)
   Genes: AT03_RS15530 or AT03_RS12185
   MetaNetX MNXR80559

25. isohexadecanoyl-cardiolipin synthase (CLPNSI16), EC 2.7.8.-
   2 Phosphatidylglycerol (14-methylpentadecanoyl, iso-C16) ⇌ cardiolipin (14-methyl-pentadecanoyl, iso-C16) + Glycerol  (cytoplasm)
   Genes: AT03_RS15530 or AT03_RS12185
   MetaNetX MNXR80561

26. isoheptadecanoyl-cardiolipin synthase (CLPNSI17), EC 2.7.8.-
   2 Phosphatidylglycerol (15-methyl-hexadecanoyl, iso-C17) ⇌ cardiolipin (15-methyl-hexadecanoyl, iso-C17) + Glycerol  (cytoplasm)
   Genes: AT03_RS12185 or AT03_RS15530
   MetaNetX MNXR80556

27. Glycerol dehydrogenase (GLYCDx), EC 1.1.1.6
   Glycerol + NAD+ → glycerone + H+ + NADH  (cytoplasm)
   Genes: AT03_RS13025 or AT03_RS02975
   MetaNetX MNXR69172

28. Glycerol Kinase (GLYK), EC 2.7.1.30
   ATP + Glycerol → ADP + Glycerol 3-phosphate + H+  (cytoplasm)
   Genes: AT03_RS01415
   Rhea 21647; KEGG R00847; MetaNetX MNXR100348

29. glycerol-3-phosphate acyltransferase (C12:0) (G3PAT120), EC 2.3.1.15
   Dodecanoyl-ACP (n-C12:0ACP) + Glycerol 3-phosphate → 1-acyl-sn-glycerol 3-phosphate(2-) + acyl carrier protein  (cytoplasm)
   Genes: AT03_RS02565 or (AT03_RS12970 and AT03_RS03930)
   MetaNetX MNXR55513

30. 1-tetradecanoyl-sn-glycerol 3-phosphate O-acyltransferase (n-C12:0) (AGPAT120), EC 2.3.1.51
   1-acyl-sn-glycerol 3-phosphate(2-) + Dodecanoyl-ACP (n-C12:0ACP) → acyl carrier protein + 1,2-didodecanoyl-sn-glycerol 3-phosphate  (cytoplasm)
   Genes: AT03_RS04515 or AT03_RS02465
   MetaNetX MNXR68311

31. CDP-diacylglycerol synthetase (n-C12:0) (DASYN120), EC 2.7.7.41
   CTP + H+ + 1,2-didodecanoyl-sn-glycerol 3-phosphate → CDP-1,2-didodecanoylglycerol + Diphosphate  (cytoplasm)
   Genes: AT03_RS04520 or AT03_RS17440
   MetaNetX MNXR68647

32. CDP-Diacylglycerol pyrophostatase (n-C12:0) (CDAPPA120), EC 3.6.1.26
   CDP-1,2-didodecanoylglycerol + H2O → CMP + 2 H+ + 1,2-didodecanoyl-sn-glycerol 3-phosphate  (cytoplasm)
   Genes: AT03_RS21130 or AT03_RS16305
   MetaNetX MNXR68488

33. Phosphatidylglycerol synthase (n-C12:0) (PGSA120), EC 2.7.8.5
   CDP-1,2-didodecanoylglycerol + Glycerol 3-phosphate → CMP + H+ + Phosphatidylglycerophosphate (didodecanoyl, n-C12:0)  (cytoplasm)
   Genes: AT03_RS08905 or AT03_RS04525
   MetaNetX MNXR69692

34. phosphatidylglycerol phosphate phosphatase (n-C14:0) (PGPP120), EC 3.1.3.27
   H2O + Phosphatidylglycerophosphate (didodecanoyl, n-C12:0) → Phosphatidylglycerol (didodecanoyl, n-C12:0) + phosphate  (cytoplasm)
   Genes: AT03_RS16700 or AT03_RS12905
   MetaNetX MNXR69680

35. Phosphatidylserine syntase (n-C12:0) (PSSA120), EC 2.7.8.8
   CDP-1,2-didodecanoylglycerol + L-serine → CMP + H+ + phosphatidylserine (didodecanoyl, n-C12:0)  (cytoplasm)
   Genes: AT03_RS18630
   MetaNetX MNXR69812

36. Phosphatidylserine decarboxylase (n-C12:0) (PSD120), EC 4.1.1.65
   H+ + phosphatidylserine (didodecanoyl, n-C12:0) → CO2 + phosphatidylethanolamine (didodecanoyl, n-C12:0)  (cytoplasm)
   Genes: AT03_RS03130
   MetaNetX MNXR84034

37. Lysophospholipase L1 (2-acylglycerophosphotidate, n-C12:0) (LPLIPAL1A120), EC 3.1.1.5
   1-acyl-sn-glycerol 3-phosphate(2-) + H2O → laurate + Glycerol 3-phosphate + H+  (cytoplasm)
   Genes: AT03_RS20980
   MetaNetX MNXR3269

38. glycerol-3-phosphate acyltransferase (C14:0) (G3PAT140), EC 2.3.1.15
   Glycerol 3-phosphate + Myristoyl-ACP (n-C14:0ACP) → 1-tetradecanoyl-sn-glycerol 3-phosphate + acyl carrier protein  (cytoplasm)
   Genes: AT03_RS02565 or (AT03_RS12970 and AT03_RS03930)
   MetaNetX MNXR69065

39. 1-tetradecanoyl-sn-glycerol 3-phosphate O-acyltransferase (n-C14:0) (AGPAT140), EC 2.3.1.51
   1-tetradecanoyl-sn-glycerol 3-phosphate + Myristoyl-ACP (n-C14:0ACP) → acyl carrier protein + 1,2-ditetradecanoyl-sn-glycerol 3-phosphate  (cytoplasm)
   Genes: AT03_RS02465 or AT03_RS04515
   MetaNetX MNXR81582

40. Lysophospholipase L1 (2-acylglycerophosphotidate, n-C14:0) (LPLIPAL1A140), EC 3.1.1.5
   1-tetradecanoyl-sn-glycerol 3-phosphate + H2O → Glycerol 3-phosphate + H+ + tetradecanoate (n-C14:0)  (cytoplasm)
   Genes: AT03_RS20980
   MetaNetX MNXR3270

41. glycerol-3-phosphate acyltransferase (C14:1) (G3PAT141), EC 2.3.1.15
   Glycerol 3-phosphate + cis-tetradec-7-enoyl-[acyl-carrier protein] (n-C14:1) → 1-tetradec-7-enoyl-sn-glycerol 3-phosphate + acyl carrier protein  (cytoplasm)
   Genes: AT03_RS02565 or (AT03_RS03930 and AT03_RS12970)
   MetaNetX MNXR69066

42. 1-tetradec-7-enoyl-sn-glycerol 3-phosphate O-acyltransferase (n-C14:1) (AGPAT141), EC 2.3.1.51
   1-tetradec-7-enoyl-sn-glycerol 3-phosphate + cis-tetradec-7-enoyl-[acyl-carrier protein] (n-C14:1) → acyl carrier protein + 1,2-ditetradec-7-enoyl-sn-glycerol 3-phosphate  (cytoplasm)
   Genes: AT03_RS02465 or AT03_RS04515
   MetaNetX MNXR68313

43. CDP-diacylglycerol synthetase (n-C14:1) (DASYN141), EC 2.7.7.41
   CTP + H+ + 1,2-ditetradec-7-enoyl-sn-glycerol 3-phosphate → CDP-1,2-ditetradec-7-enoylglycerol + Diphosphate  (cytoplasm)
   Genes: AT03_RS17440 or AT03_RS04520
   MetaNetX MNXR68649

44. CDP-Diacylglycerol pyrophostatase (n-C14:1) (CDAPPA141), EC 3.6.1.26
   CDP-1,2-ditetradec-7-enoylglycerol + H2O → CMP + 2 H+ + 1,2-ditetradec-7-enoyl-sn-glycerol 3-phosphate  (cytoplasm)
   Genes: AT03_RS21130 or AT03_RS16305
   MetaNetX MNXR68490

45. Phosphatidylglycerol synthase (n-C14:1) (PGSA141), EC 2.7.8.5
   CDP-1,2-ditetradec-7-enoylglycerol + Glycerol 3-phosphate → CMP + H+ + Phosphatidylglycerophosphate (ditetradec-7-enoyl, n-C14:1)  (cytoplasm)
   Genes: AT03_RS04525 or AT03_RS08905
   MetaNetX MNXR69694

46. phosphatidylglycerol phosphate phosphatase (n-C14:1) (PGPP141), EC 3.1.3.27
   H2O + Phosphatidylglycerophosphate (ditetradec-7-enoyl, n-C14:1) → Phosphatidylglycerol (ditetradec-7-enoyl, n-C14:1) + phosphate  (cytoplasm)
   Genes: AT03_RS16700 or AT03_RS12905
   MetaNetX MNXR94244

47. Phosphatidylserine syntase (n-C14:1) (PSSA141), EC 2.7.8.8
   CDP-1,2-ditetradec-7-enoylglycerol + L-serine → CMP + H+ + phosphatidylserine (ditetradec-7-enoyl, n-C14:1)  (cytoplasm)
   Genes: AT03_RS18630
   MetaNetX MNXR69814

48. Phosphatidylserine decarboxylase (n-C14:1) (PSD141), EC 4.1.1.65
   H+ + phosphatidylserine (ditetradec-7-enoyl, n-C14:1) → CO2 + phosphatidylethanolamine (ditetradec-7-enoyl, n-C14:1)  (cytoplasm)
   Genes: AT03_RS03130
   MetaNetX MNXR94266

49. Lysophospholipase L1 (2-acylglycerophosphotidate, n-C14:1) (LPLIPAL1A141), EC 3.1.1.5
   1-tetradec-7-enoyl-sn-glycerol 3-phosphate + H2O → Glycerol 3-phosphate + H+ + tetradecenoate (n-C14:1)  (cytoplasm)
   Genes: AT03_RS20980
   MetaNetX MNXR69333

50. glycerol-3-phosphate acyltransferase (C16:0) (G3PAT160), EC 2.3.1.15
   Glycerol 3-phosphate + Palmitoyl-ACP (n-C16:0ACP) → 1-hexadecanoyl-sn-glycerol 3-phosphate + acyl carrier protein  (cytoplasm)
   Genes: AT03_RS02565 or (AT03_RS12970 and AT03_RS03930)
   MetaNetX MNXR69067

51. palmitoyl-1-acylglycerol-3-phosphate O-acyltransferase (ACOAAGPAT160), EC 2.3.1.51
   1-hexadecanoyl-sn-glycerol 3-phosphate + Palmitoyl-CoA (n-C16:0CoA) → CoA + 1,2-dihexadecanoyl-sn-glycerol 3-phosphate  (cytoplasm)
   Genes: AT03_RS04515 or AT03_RS02465
   MetaNetX MNXR94332

52. CDP-diacylglycerol synthetase (n-C16:0) (DASYN160), EC 2.7.7.41
   CTP + H+ + 1,2-dihexadecanoyl-sn-glycerol 3-phosphate → CDP-1,2-dihexadecanoylglycerol + Diphosphate  (cytoplasm)
   Genes: AT03_RS17440 or AT03_RS04520
   MetaNetX MNXR82153

53. CDP-Diacylglycerol pyrophostatase (n-C16:0) (CDAPPA160), EC 3.6.1.26
   CDP-1,2-dihexadecanoylglycerol + H2O → CMP + 2 H+ + 1,2-dihexadecanoyl-sn-glycerol 3-phosphate  (cytoplasm)
   Genes: AT03_RS21130 or AT03_RS16305
   MetaNetX MNXR81885

54. Phosphatidylglycerol synthase (n-C16:0) (PGSA160), EC 2.7.8.5
   CDP-1,2-dihexadecanoylglycerol + Glycerol 3-phosphate → CMP + H+ + Phosphatidylglycerophosphate (dihexadecanoyl, n-C16:0)  (cytoplasm)
   Genes: AT03_RS08905 or AT03_RS04525
   MetaNetX MNXR69695

55. phosphatidylglycerol phosphate phosphatase (n-C16:0) (PGPP160), EC 3.1.3.27
   H2O + Phosphatidylglycerophosphate (dihexadecanoyl, n-C16:0) → Phosphatidylglycerol (dihexadecanoyl, n-C16:0) + phosphate  (cytoplasm)
   Genes: AT03_RS16700 or AT03_RS12905
   MetaNetX MNXR69683

56. Phosphatidylserine syntase (n-C16:0) (PSSA160), EC 2.7.8.8
   CDP-1,2-dihexadecanoylglycerol + L-serine → CMP + H+ + phosphatidylserine (dihexadecanoyl, n-C16:0)  (cytoplasm)
   Genes: AT03_RS18630
   MetaNetX MNXR69815

57. Phosphatidylserine decarboxylase (n-C16:0) (PSD160), EC 4.1.1.65
   H+ + phosphatidylserine (dihexadecanoyl, n-C16:0) → CO2 + phosphatidylethanolamine (dihexadecanoyl, n-C16:0)  (cytoplasm)
   Genes: AT03_RS03130
   MetaNetX MNXR69804

58. 1-hexadecanoyl-sn-glycerol 3-phosphate O-acyltransferase (n-C16:0) (AGPAT160), EC 2.3.1.51
   1-hexadecanoyl-sn-glycerol 3-phosphate + Palmitoyl-ACP (n-C16:0ACP) → acyl carrier protein + 1,2-dihexadecanoyl-sn-glycerol 3-phosphate  (cytoplasm)
   Genes: AT03_RS04515 or AT03_RS02465
   MetaNetX MNXR81583

59. Lysophospholipase L1 (2-acylglycerophosphotidate, n-C16:0) (LPLIPAL1A160), EC 3.1.1.5
   1-hexadecanoyl-sn-glycerol 3-phosphate + H2O → Glycerol 3-phosphate + H+ + Hexadecanoate (n-C16:0)  (cytoplasm)
   Genes: AT03_RS20980
   MetaNetX MNXR69334

60. glycerol-3-phosphate acyltransferase (C16:1) (G3PAT161), EC 2.3.1.15
   Glycerol 3-phosphate + cis-hexadec-9-enoyl-[acyl-carrier protein] (n-C16:1) → 1-hexadec-9-enoyl-sn-glycerol 3-phosphate + acyl carrier protein  (cytoplasm)
   Genes: AT03_RS02565 or (AT03_RS03930 and AT03_RS12970)
   MetaNetX MNXR82925

61. 1-hexadec-7-enoyl-sn-glycerol 3-phosphate O-acyltransferase (n-C16:1) (AGPAT161), EC 2.3.1.51
   1-hexadec-9-enoyl-sn-glycerol 3-phosphate + cis-hexadec-9-enoyl-[acyl-carrier protein] (n-C16:1) → acyl carrier protein + 1,2-dihexadec-9-enoyl-sn-glycerol 3-phosphate  (cytoplasm)
   Genes: AT03_RS02465 or AT03_RS04515
   MetaNetX MNXR81585

62. CDP-diacylglycerol synthetase (n-C16:1) (DASYN161), EC 2.7.7.41
   CTP + H+ + 1,2-dihexadec-9-enoyl-sn-glycerol 3-phosphate → CDP-1,2-dihexadec-9-enoylglycerol + Diphosphate  (cytoplasm)
   Genes: AT03_RS17440 or AT03_RS04520
   MetaNetX MNXR68652

63. CDP-Diacylglycerol pyrophostatase (n-C16:1) (CDAPPA161), EC 3.6.1.26
   CDP-1,2-dihexadec-9-enoylglycerol + H2O → CMP + 2 H+ + 1,2-dihexadec-9-enoyl-sn-glycerol 3-phosphate  (cytoplasm)
   Genes: AT03_RS16305 or AT03_RS21130
   MetaNetX MNXR68493

64. Phosphatidylglycerol synthase (n-C16:1) (PGSA161), EC 2.7.8.5
   CDP-1,2-dihexadec-9-enoylglycerol + Glycerol 3-phosphate → CMP + H+ + Phosphatidylglycerophosphate (dihexadec-9-enoyl, n-C16:1)  (cytoplasm)
   Genes: AT03_RS04525 or AT03_RS08905
   MetaNetX MNXR69697

65. phosphatidylglycerol phosphate phosphatase (n-C16:1) (PGPP161), EC 3.1.3.27
   H2O + Phosphatidylglycerophosphate (dihexadec-9-enoyl, n-C16:1) → Phosphatidylglycerol (dihexadec-9-enoyl, n-C16:1) + phosphate  (cytoplasm)
   Genes: AT03_RS16700 or AT03_RS12905
   MetaNetX MNXR69685

66. Phosphatidylserine syntase (n-C16:1) (PSSA161), EC 2.7.8.8
   CDP-1,2-dihexadec-9-enoylglycerol + L-serine → CMP + H+ + phosphatidylserine (dihexadec-9-enoyl, n-C16:1)  (cytoplasm)
   Genes: AT03_RS18630
   MetaNetX MNXR69816

67. Phosphatidylserine decarboxylase (n-C16:1) (PSD161), EC 4.1.1.65
   H+ + phosphatidylserine (dihexadec-9-enoyl, n-C16:1) → CO2 + phosphatidylethanolamine (dihexadec-9enoyl, n-C16:1)  (cytoplasm)
   Genes: AT03_RS03130
   MetaNetX MNXR84036

68. Lysophospholipase L1 (2-acylglycerophosphotidate, n-C16:1) (LPLIPAL1A161), EC 3.1.1.5
   1-hexadec-9-enoyl-sn-glycerol 3-phosphate + H2O → Glycerol 3-phosphate + H+ + Hexadecenoate (n-C16:1)  (cytoplasm)
   Genes: AT03_RS20980
   MetaNetX MNXR80380

69. glycerol-3-phosphate acyltransferase (C18:0) (G3PAT180), EC 2.3.1.15
   Glycerol 3-phosphate + Octadecanoyl-ACP (n-C18:0ACP) → 1-octadecanoyl-sn-glycerol 3-phosphate + acyl carrier protein  (cytoplasm)
   Genes: AT03_RS02565 or (AT03_RS12970 and AT03_RS03930)
   MetaNetX MNXR82926

70. stearoyl-1-acylglycerol-3-phosphate O-acyltransferase (ACOAAGPAT180), EC 2.3.1.51
   1-octadecanoyl-sn-glycerol 3-phosphate + Stearoyl-CoA (n-C18:0CoA) → CoA + 1,2-dioctadecanoyl-sn-glycerol 3-phosphate  (cytoplasm)
   Genes: AT03_RS04515 or AT03_RS02465
   MetaNetX MNXR94334

71. CDP-diacylglycerol synthetase (n-C18:0) (DASYN180), EC 2.7.7.41
   CTP + H+ + 1,2-dioctadecanoyl-sn-glycerol 3-phosphate → CDP-1,2-dioctadecanoylglycerol + Diphosphate  (cytoplasm)
   Genes: AT03_RS17440 or AT03_RS04520
   MetaNetX MNXR82154

72. CDP-Diacylglycerol pyrophostatase (n-C18:0) (CDAPPA180), EC 3.6.1.26
   CDP-1,2-dioctadecanoylglycerol + H2O → CMP + 2 H+ + 1,2-dioctadecanoyl-sn-glycerol 3-phosphate  (cytoplasm)
   Genes: AT03_RS21130 or AT03_RS16305
   MetaNetX MNXR81886

73. Phosphatidylglycerol synthase (n-C18:0) (PGSA180), EC 2.7.8.5
   CDP-1,2-dioctadecanoylglycerol + Glycerol 3-phosphate → CMP + H+ + Phosphatidylglycerophosphate (dioctadecanoyl, n-C18:0)  (cytoplasm)
   Genes: AT03_RS08905 or AT03_RS04525
   MetaNetX MNXR69698

74. phosphatidylglycerol phosphate phosphatase (n-C18:0) (PGPP180), EC 3.1.3.27
   H2O + Phosphatidylglycerophosphate (dioctadecanoyl, n-C18:0) → Phosphatidylglycerol (dioctadecanoyl, n-C18:0) + phosphate  (cytoplasm)
   Genes: AT03_RS16700 or AT03_RS12905
   MetaNetX MNXR69686

75. Phosphatidylserine syntase (n-C18:0) (PSSA180), EC 2.7.8.8
   CDP-1,2-dioctadecanoylglycerol + L-serine → CMP + H+ + phosphatidylserine (dioctadecanoyl, n-C18:0)  (cytoplasm)
   Genes: AT03_RS18630
   MetaNetX MNXR69817

76. Phosphatidylserine decarboxylase (n-C18:0) (PSD180), EC 4.1.1.65
   H+ + phosphatidylserine (dioctadecanoyl, n-C18:0) → CO2 + phosphatidylethanolamine (dioctadecanoyl, n-C18:0)  (cytoplasm)
   Genes: AT03_RS03130
   MetaNetX MNXR69806

77. 1-octadecanoyl-sn-glycerol 3-phosphate O-acyltransferase (n-C18:0) (AGPAT180), EC 2.3.1.51
   1-octadecanoyl-sn-glycerol 3-phosphate + Octadecanoyl-ACP (n-C18:0ACP) → acyl carrier protein + 1,2-dioctadecanoyl-sn-glycerol 3-phosphate  (cytoplasm)
   Genes: AT03_RS02465 or AT03_RS04515
   MetaNetX MNXR81586

78. Lysophospholipase L1 (2-acylglycerophosphotidate, n-C18:0) (LPLIPAL1A180), EC 3.1.1.5
   1-octadecanoyl-sn-glycerol 3-phosphate + H2O → Glycerol 3-phosphate + H+ + octadecanoate (n-C18:0)  (cytoplasm)
   Genes: AT03_RS20980
   MetaNetX MNXR69336

79. glycerol-3-phosphate acyltransferase (C18:1) (G3PAT181), EC 2.3.1.15
   Glycerol 3-phosphate + cis-octadec-11-enoyl-[acyl-carrier protein] (n-C18:1) → 1-octadec-11-enoyl-sn-glycerol 3-phosphate + acyl carrier protein  (cytoplasm)
   Genes: AT03_RS02565 or (AT03_RS12970 and AT03_RS03930)
   MetaNetX MNXR82928

80. 1-octadec-7-enoyl-sn-glycerol 3-phosphate O-acyltransferase (n-C18:1) (AGPAT181), EC 2.3.1.51
   1-octadec-11-enoyl-sn-glycerol 3-phosphate + cis-octadec-11-enoyl-[acyl-carrier protein] (n-C18:1) → acyl carrier protein + 1,2-dioctadec-11-enoyl-sn-glycerol 3-phosphate  (cytoplasm)
   Genes: AT03_RS04515 or AT03_RS02465
   MetaNetX MNXR81588

81. CDP-diacylglycerol synthetase (n-C18:1) (DASYN181), EC 2.7.7.41
   CTP + H+ + 1,2-dioctadec-11-enoyl-sn-glycerol 3-phosphate → CDP-1,2-dioctadec-11-enoylglycerol + Diphosphate  (cytoplasm)
   Genes: AT03_RS04520 or AT03_RS17440
   MetaNetX MNXR68654

82. CDP-Diacylglycerol pyrophostatase (n-C18:1) (CDAPPA181), EC 3.6.1.26
   CDP-1,2-dioctadec-11-enoylglycerol + H2O → CMP + 2 H+ + 1,2-dioctadec-11-enoyl-sn-glycerol 3-phosphate  (cytoplasm)
   Genes: AT03_RS21130 or AT03_RS16305
   MetaNetX MNXR68495

83. Phosphatidylglycerol synthase (n-C18:1) (PGSA181), EC 2.7.8.5
   CDP-1,2-dioctadec-11-enoylglycerol + Glycerol 3-phosphate → CMP + H+ + Phosphatidylglycerophosphate (dioctadec-11-enoyl, n-C18:1)  (cytoplasm)
   Genes: AT03_RS08905 or AT03_RS04525
   MetaNetX MNXR69699

84. phosphatidylglycerol phosphate phosphatase (n-C18:1) (PGPP181), EC 3.1.3.27
   H2O + Phosphatidylglycerophosphate (dioctadec-11-enoyl, n-C18:1) → Phosphatidylglycerol (dioctadec-11-enoyl, n-C18:1) + phosphate  (cytoplasm)
   Genes: AT03_RS16700 or AT03_RS12905
   MetaNetX MNXR69687

85. Phosphatidylserine syntase (n-C18:1) (PSSA181), EC 2.7.8.8
   CDP-1,2-dioctadec-11-enoylglycerol + L-serine → CMP + H+ + phosphatidylserine (dioctadec-11-enoyl, n-C18:1)  (cytoplasm)
   Genes: AT03_RS18630
   MetaNetX MNXR69818

86. Phosphatidylserine decarboxylase (n-C18:1) (PSD181), EC 4.1.1.65
   H+ + phosphatidylserine (dioctadec-11-enoyl, n-C18:1) → CO2 + phosphatidylethanolamine (dioctadec-11-enoyl, n-C18:1)  (cytoplasm)
   Genes: AT03_RS03130
   MetaNetX MNXR69807

87. Lysophospholipase L1 (2-acylglycerophosphotidate, n-C18:1) (LPLIPAL1A181), EC 3.1.1.5
   1-octadec-11-enoyl-sn-glycerol 3-phosphate + H2O → Glycerol 3-phosphate + H+ + octadecenoate (n-C18:1)  (cytoplasm)
   Genes: AT03_RS20980
   MetaNetX MNXR69337

88. anteisopentadecanoyl-glycerol-3-phosphate O-acyltransferase (G3PATAI15), EC 2.3.1.15
   fa4coa,Anteiso-C15:0 CoA Anteisopentadecanoyl-CoA + Glycerol 3-phosphate + H+ → 1-anteisopentadecanoyl-sn-glycerol 3-phosphate (12-methyl-tetradecanoyl, anteiso-C15) + CoA  (cytoplasm)
   Genes: AT03_RS02565 or (AT03_RS12970 and AT03_RS03930)
   MetaNetX MNXR28666

89. anteisopentadecanoyl-1-acylglycerol-3-phosphate O-acyltransferase (ACOAAGPATAI15), EC 2.3.1.51
   1-anteisopentadecanoyl-sn-glycerol 3-phosphate (12-methyl-tetradecanoyl, anteiso-C15) + fa4coa,Anteiso-C15:0 CoA Anteisopentadecanoyl-CoA → CoA + H+ + 1,2-dianteisopentadecanoyl-sn-glycerol 3-phosphate (12-methyl-tetradecanoyl, anteiso-C15)  (cytoplasm)
   Genes: AT03_RS04515 or AT03_RS02465
   MetaNetX MNXR28675

90. anteisopentadecanoyl-phosphatidate cytidylyltransferase (DASYNAI15), EC 2.7.7.41
   CTP + H+ + 1,2-dianteisopentadecanoyl-sn-glycerol 3-phosphate (12-methyl-tetradecanoyl, anteiso-C15) → CDP-1,2-dianteisopentadecanoylglycerol (12-methyl-tetradecanoyl, anteiso-C15) + Diphosphate  (cytoplasm)
   Genes: AT03_RS04520 or AT03_RS17440
   MetaNetX MNXR80505

91. anteisopentadecanoyl-CDPdiacylglycerolsn-glycerol-3-phosphate 3-phosphatidyltransferase (PGSAAI15), EC 2.7.8.5
   CDP-1,2-dianteisopentadecanoylglycerol (12-methyl-tetradecanoyl, anteiso-C15) + Glycerol 3-phosphate → CMP + H+ + Phosphatidylglycerophosphate (12-methyl-tetradecanoyl, anteiso-C15)  (cytoplasm)
   Genes: AT03_RS08905 or AT03_RS04525
   MetaNetX MNXR28720

92. anteisopentadecanoyl-Phosphatidylglycerophosphate phosphohydrolase (PGPPAI15), EC 3.1.3.27
   H2O + Phosphatidylglycerophosphate (12-methyl-tetradecanoyl, anteiso-C15) → Phosphatidylglycerol (12-methyl-tetradecanoyl, anteiso-C15) + phosphate  (cytoplasm)
   Genes: AT03_RS16700 or AT03_RS12905
   MetaNetX MNXR28726

93. anteisopentadecanoyl-CDPdiacylglycerol-serine O-phosphatidyltransferase (PSSAAI15), EC 2.7.8.8
   CDP-1,2-dianteisopentadecanoylglycerol (12-methyl-tetradecanoyl, anteiso-C15) + L-serine → CMP + H+ + Phosphatidylserine (12-methyl-tetradecanoyl, anteiso-C15)  (cytoplasm)
   Genes: AT03_RS18630
   MetaNetX MNXR28687

94. anteisopentadecanoyl-phosphatidylserine decarboxylase (PSDAI15), EC 4.1.1.65
   H+ + Phosphatidylserine (12-methyl-tetradecanoyl, anteiso-C15) → CO2 + Phosphatidylethanolamine (12-methyl-tetradecanoyl, anteiso-C15)  (cytoplasm)
   Genes: AT03_RS03130
   MetaNetX MNXR28693

95. anteisoheptadecanoyl-glycerol-3-phosphate O-acyltransferase (G3PATAI17), EC 2.3.1.15
   fa12coa,Anteiso-C17:0 CoA Anteisoheptadecanoyl-CoA + Glycerol 3-phosphate → 1-anteisoheptadecanoyl-sn-glycerol 3-phosphate (14-methyl-hexadecanoyl, anteiso-C17) + CoA  (cytoplasm)
   Genes: AT03_RS02565 or (AT03_RS12970 and AT03_RS03930)
   MetaNetX MNXR28663

96. anteisoheptadecanoyl-1-acylglycerol-3-phosphate O-acyltransferase (ACOAAGPATAI17), EC 2.3.1.51
   1-anteisoheptadecanoyl-sn-glycerol 3-phosphate (14-methyl-hexadecanoyl, anteiso-C17) + fa12coa,Anteiso-C17:0 CoA Anteisoheptadecanoyl-CoA → CoA + 1,2-dianteisoheptadecanoyl-sn-glycerol 3-phosphate (14-methyl-hexadecanoyl, anteiso-C17)  (cytoplasm)
   Genes: AT03_RS04515 or AT03_RS02465
   MetaNetX MNXR28671

97. anteisoheptadecanoyl-phosphatidate cytidylyltransferase (DASYNAI17), EC 2.7.7.41
   CTP + H+ + 1,2-dianteisoheptadecanoyl-sn-glycerol 3-phosphate (14-methyl-hexadecanoyl, anteiso-C17) → CDP-1,2-dianteisoheptadecanoylglycerol (14-methyl-hexadecanoyl, anteiso-C17) + Diphosphate  (cytoplasm)
   Genes: AT03_RS17440 or AT03_RS04520
   MetaNetX MNXR80502